One subsystem of bin78.mdl (vicru93/Community-scale-metabolic-modelling-in-AD), a genome-scale metabolic model of an organism or community that the file does not name: 5 reactions and 6 genes.
The model file names no subsystems; reactions are grouped by the subsystem or pathway that their identifiers have in BiGG, VMH, KEGG or MetaCyc, so a group may be only a fragment of its pathway.

- ATP + Glucose-1-phosphate -> PPi + ADPglucose in the cytosol. ATP:alpha-D-glucose-1-phosphate adenylyltransferase (EC 2.7.7.27), encoded by bin78.fa_assembly.RAST.CDS.1392 and bin78.fa_assembly.RAST.CDS.1392_mRNA.
- H2O + Trehalose 6-phosphate -> Phosphate + TRHL in the cytosol. Trehalose-6-phosphate phosphohydrolase (EC 3.1.3.12), encoded by bin78.fa_assembly.RAST.CDS.1346_mRNA and bin78.fa_assembly.RAST.CDS.1346.
- Maltose + Amylotriose <-> D-Glucose + Maltotetraose in the cytosol. Amylomaltase (maltotriose) (EC 2.4.1.25, 3.2.1.20, 2.4.1.8, 4.2.1.131), encoded by bin78.fa_assembly.RAST.CDS.1033 and bin78.fa_assembly.RAST.CDS.1033_mRNA.
- Maltose + Maltotetraose <-> D-Glucose + Maltopentaose in the cytosol. Amylomaltase (maltotetraose) (EC 2.4.1.25, 3.2.1.20, 2.4.1.8, 4.2.1.131), encoded by bin78.fa_assembly.RAST.CDS.1033 and bin78.fa_assembly.RAST.CDS.1033_mRNA.
- Maltose + Maltopentaose <-> D-Glucose + Maltohexaose in the cytosol. Amylomaltase (maltopentaose) (EC 2.4.1.25, 3.2.1.20, 2.4.1.8, 4.2.1.131), encoded by bin78.fa_assembly.RAST.CDS.1033 and bin78.fa_assembly.RAST.CDS.1033_mRNA.

Genes: bin78.fa_assembly.RAST.CDS.1033, bin78.fa_assembly.RAST.CDS.1033_mRNA, bin78.fa_assembly.RAST.CDS.1392, bin78.fa_assembly.RAST.CDS.1392_mRNA, bin78.fa_assembly.RAST.CDS.1346_mRNA, bin78.fa_assembly.RAST.CDS.1346

Subsystem: Starch and sucrose metabolism